A KEGG organism pathway
Organism: Shigella flexneri 8401 (serotype 5b) (Prokaryotes > Bacteria > Enterobacteria > Shigella)
Projected from a reference pathway through KEGG orthologs, so not all of it need apply to this organism.

[Reactions]
  3-Dehydrosphinganine => Oxidized ceramide. 3-Dehydrosphinganine + Acyl-CoA <=> Oxidized ceramide + CoA (R13552, EC 2.3.1.-). Catalysed by bacterial ceramide synthase: SFV_3037.
  Digalactosylceramide => Galactosylceramide. Digalactosylceramide + H2O <=> Galactosylceramide + D-Galactose (R04019, EC 3.2.1.22). Catalysed by alpha-galactosidase: melA (SFV_4111).
  alpha-D-Galactosyl-(1->4)-beta-D-galactosyl-(1->4)-beta-D-glucosyl-(1<->1)-ceramide => Lactosylceramide. alpha-D-Galactosyl-(1->4)-beta-D-galactosyl-(1->4)-beta-D-glucosyl-(1<->1)-ceramide + H2O <=> D-Galactose + Lactosylceramide (R03618, EC 3.2.1.22). Catalysed by alpha-galactosidase: melA.

Name of this pathway: Sphingolipid metabolism - Shigella flexneri 8401 (serotype 5b)
KEGG pathway sfv00600
Class: Metabolism > Lipid metabolism
